One subsystem of SRR9274899.asm1 (Gibbons-Lab/2021_microbiome_course_data), a genome-scale metabolic model of an organism or community that the file does not name: 4 reactions and 6 genes.
The model file names no subsystems; reactions are grouped by the subsystem or pathway that their identifiers have in BiGG, VMH, KEGG or MetaCyc, so a group may be only a fragment of its pathway.

- Decanoyl CoA + NAD+ <=> Trans-Dec-2-enoyl-CoA + H+ + NADH in the cytosol. Acyl CoA dehydrogenase  decanoyl CoA (EC 1.3.99.3), encoded by k141_100_6. MetaNetX MNXR95312.
- Dodecanoyl CoA n C120CoA + NAD+ <=> H+ + NADH + Trans Dodec 2 enoyl CoA in the cytosol. Acyl CoA dehydrogenase  dodecanoyl CoA, encoded by k141_100_6. MetaNetX MNXR95314.
- NAD+ + Palmitoyl-CoA (n-C16:0CoA) <=> H+ + Trans-Hexadec-2-enoyl-CoA + NADH in the cytosol. Acyl-CoA dehydrogenase (hexadecanoyl-CoA), encoded by k141_100_6. Rhea 46072, 46073; MetaNetX MNXR95316.
- Acetyl-CoA + 17 H+ + 6 Malonyl CoA + 12 NADPH => 6 CO2 + 7 CoA + 5 H2O + 12 NADP+ + Tetradecanoate (n-C14:0) in the cytosol. B-ketoacyl synthetase (n-C14:0) (EC 2.3.1.41), encoded by (k141_10_102 and k141_53_80 and k141_83_24 and k141_91_157) or (k141_10_102 and k141_40_70 and k141_53_80 and k141_83_24 and k141_91_157). MetaNetX MNXR100917.

Subsystem: Lipids